One subsystem of EMBL GEMs Paenibacillus antibioticophila GD11, a genome-scale metabolic model of Paenibacillus antibioticophila GD11: 10 reactions and 6 genes.
The model file names no subsystems; reactions are grouped by the subsystem or pathway that their identifiers have in BiGG, VMH, KEGG or MetaCyc, so a group may be only a fragment of its pathway.

reaction | equation | compartment | EC | gene rule | PMID
L-alanine dehydrogenase | L-Alanine + H2O + NAD+ -> H+ + NADH + Ammonium + Pyruvate | cytosol | 1.4.1.1 | WP_044479393.1 | -
Citramalate synthase | Acetyl-CoA + H2O + Pyruvate -> CoA + H+ + Citramalate | cytosol | - | WP_044477826.1 | -
Citramalate dehydratase | Citramalate <-> H2O + Citraconate | cytosol | - | - | -
3-methylmalate hydratase | H2O + Citraconate <-> D-erythro-3-Methylmalate | cytosol | 4.2.1.35 | - | -
3-methylmalate dehydrogenase | NAD+ + D-erythro-3-Methylmalate -> H+ + NADH + 2-methyl-3-oxosuccinate | cytosol | 1.1.1 | WP_044477593.1 | -
2-methyl-3-oxosuccinate decarboxylation | H+ + 2-methyl-3-oxosuccinate -> 2-Oxobutanoate + CO2 | cytosol | 4.1.1.3 | none (spontaneous) | -
Carboxyspermidine dehydrogenase | L-Aspartate 4-semialdehyde + H+ + NADPH + Putrescine -> H2O + NADP+ + Carboxyspermidine | cytosol | 1.5.1.43 | WP_044480527.1 | -
Carboxynorspermidine decarboxylase | H+ + Carboxyspermidine -> CO2 + Spermidine | cytosol | 4.1.1.96 | WP_044480528.1 | -
Pyridoxal-5-phosphate synthase | Glyceraldehyde 3-phosphate + L-Glutamine + Alpha-D-Ribose 5-phosphate -> L-Glutamate + H+ + 3 H2O + Phosphate + Pyridoxal 5'-phosphate | cytosol | - | - | -
Ornithine transacetylase | N2-Acetyl-L-ornithine + L-Glutamate <-> N-Acetyl-L-glutamate + Ornithine | cytosol | 2.3.1.35 | WP_081671701.1 | -

Genes: WP_044477593.1, WP_044479393.1, WP_044477826.1, WP_044480528.1, WP_044480527.1, WP_081671701.1

Subsystem: Amino Acid Metabolism